One subsystem of 1121088.10 (emmamglass/ProbioticsAndWomensHealth), a genome-scale metabolic model of Heyndrickxia coagulans DSM 1 = ATCC 7050: 7 reactions and 11 genes.
The model file names no subsystems; reactions are grouped by the subsystem or pathway that their identifiers have in BiGG, VMH, KEGG or MetaCyc, so a group may be only a fragment of its pathway.
The model names genes by KEGG entries, such as bcoa:BF29_303. These are probably homologs, not this organism's own genes.

- 2-Chloroethanal + H2O + NAD <=> Chloroacetic acid + NADH + 2 H+ in the cytosol. Chloroacetaldehyde:NAD+ oxidoreductase (EC 1.2.1.-, 1.2.1.3), encoded by bcoa:BF29_303.
- Ethyne + H2O + ATP + H+ + Reducedferredoxin <=> Ethylene + ADP + Phosphate + Oxidizedferredoxin in the cytosol. Reduced Ferredoxin:Acetylene Oxidoreductase (Atp-Hydrolysing) (EC 1.18.6.1), encoded by metf:CFE53_03355 or mig:Metig_1419 or mka:MK1416 or epo:Epro_0693.
- cis-3-Chloro-2-propene-1-ol + NAD <=> NADH + H+ + cis-3-Chloroallyl aldehyde in the cytosol. cis-3-Chloro-2-propene-1-ol:NAD+ oxidoreductase (EC 1.1.1.1), encoded by efa:EF0111 or bcoa:BF29_3073 or oih:OB2801 or bcoa:BF29_1788 or bcoa:BF29_2872.
- cis-3-Chloroallyl aldehyde + H2O => cis-3-Chloroacrylic acid + 3 H+ in the cytosol. rxn06890 (EC 1.2.1.3), encoded by bcoa:BF29_303.
- PCE + H+ <=> TCE + Cl- in the cytosol. rxn03790 (EC 1.97.1.8), encoded by shal:SHALO_1495.
- H+ + TCE <=> cis-1,2-Dichloroethene + Cl- in the cytosol. rxn03792 (EC 1.97.1.8), encoded by shal:SHALO_1495.
- H+ + TCE <=> trans-1,2-Dichloroethene + Cl- in the cytosol. rxn03791 (EC 1.97.1.8), encoded by shal:SHALO_1495.

Genes: bcoa:BF29_303, metf:CFE53_03355, mig:Metig_1419, mka:MK1416, epo:Epro_0693, efa:EF0111, bcoa:BF29_3073, oih:OB2801, bcoa:BF29_1788, bcoa:BF29_2872, shal:SHALO_1495

Subsystem: Chloroalkane and chloroalkene degradation